AGORA2 Salmonella enterica subsp enterica serovar Senftenberg str SS209: Ascorbate and aldarate metabolism
Organism: Salmonella enterica subsp enterica serovar Senftenberg str SS209
8 reactions and 14 genes.

1. 2-Dehydro-3-deoxy-L-arabinonate hydro-lyase, EC 4.2.1.43
   2-Dehydro-3-deoxy-L-pentonate -> 2,5-Dioxopentanoate + H2O  (cytosol)
   Genes: SS209_RS25680 or WP_000048160.1
   MetaNetX MNXR7131

2. L-ascorbate 6-phosphate lactonase, EC 3.1.1.-
   L-ascorbate-6-phosphate + H2O -> 3-keto-L-gulonate-6-phosphate + H+  (cytosol)
   Genes: SS209_RS24100
   MetaNetX MNXR68413

3. galactarate dehydratase, EC 4.2.1.42
   D-Galactarate -> 5-Dehydro-4-deoxy-D-glucarate + H2O  (cytosol)
   Genes: (WP_000739136.1 or SS209_RS26185) or (WP_000697846.1 or WP_000822138.1 or SS209_RS25620 or SS209_RS07485)
   MetaNetX MNXR2498

4. 5-dehydro-4-deoxyglucarate aldolase, EC 4.1.2.20
   5-Dehydro-4-deoxy-D-glucarate -> 2-Hydroxy-3-oxopropanoate + Pyruvate  (cytosol)
   Genes: SS209_RS26180
   MetaNetX MNXR2674

5. 2-dehydro-3-deoxyglucarate aldolase (EC 4.1.2.20)
   2-Hydroxy-3-oxopropanoate + Pyruvate <-> 2-Dehydro-3-deoxy-D-glucarate  (cytosol)
   Genes: SS209_RS26180
   MetaNetX MNXR6097

6. glucarate dehydratase, EC 4.2.1.40
   D-glucarate(2-) -> 5-Dehydro-4-deoxy-D-glucarate + H2O  (cytosol)
   Genes: WP_000107113.1 or SS209_RS12915 or WP_071785295.1
   MetaNetX MNXR2675

7. D-glucarate hydro-lyase, EC 4.2.1.40
   D-glucarate(2-) -> 2-Dehydro-3-deoxy-D-glucarate + H2O  (cytosol)
   Genes: SS209_RS12915 or WP_071785295.1 or WP_000107113.1
   MetaNetX MNXR17798

8. L-Gulono-1,4-lactone lactonohydrolase
   L-gulono-1,4-lactone + H2O <-> L-gulonate + H+  (cytosol)
   Genes: WP_000560523.1

Genes: SS209_RS25680, WP_000048160.1, SS209_RS26180, SS209_RS24100, WP_000739136.1, SS209_RS26185, WP_000697846.1, WP_000822138.1, SS209_RS25620, SS209_RS07485, WP_000107113.1, SS209_RS12915, WP_071785295.1, WP_000560523.1